Model Exported from COBRA Toolbox (emilpaulitz/PCM): Pentose phosphate pathway
Organism: an organism or community that the file does not name
8 reactions and 4 genes.

reaction | equation | compartment | EC | gene rule | PMID
6PGL_h: 6-Phosphogluconolactonase | H2O, water + Glucono-delta-lactone-6-phosphate -> H+, proton + 6-Phospho-D-gluconate | chloroplast | 3.1.1.31 | ATAre_1_5G30960 | -
R00756: ATP:D-fructose-6-phosphate 1-phosphotransferase | Adenosine 5-triphosphate + H+, proton + D-Fructose 6-phosphate -> Adenosine 5-diphosphate + Fructose 1,6-bisphosphate | chloroplast | 2.7.1.11 | ATAre_1_2G21750 or ATAre_1_5G59320 | -
R01057: D-Ribose 1,5-phosphomutase | alpha-D-Ribose 1-phosphate <-> 2 H+, proton + D-Ribose 5-phosphate | chloroplast | 5.4.2.2 | At5g51820 | -
R01058: D-glyceraldehyde 3-phosphate:NADP+ oxidoreductase | H2O, water + NADP+ + Glyceraldehyde 3-phosphate -> NADPH + 2 H+, proton + 3-Phosphoglycerate | chloroplast | 1.2.1.9, 1.2.1.90 | - | -
R01520: beta-D-glucose:NAD+ 1-oxoreductase | NAD+ + beta-D-Glucose -> NADH + H+, proton + D-Glucono-1,5-lactone | chloroplast | 1.1.1.47 | - | -
R01519: D-glucono-1,5-lactone lactonohydrolase | H2O, water + D-Glucono-1,5-lactone -> D-Gluconic acid | chloroplast | 3.1.1.17 | - | -
R01737: ATP:D-gluconate 6-phosphotransferase | Adenosine 5-triphosphate + D-Gluconic acid -> Adenosine 5-diphosphate + 2 H+, proton + 6-Phospho-D-gluconate | chloroplast | 2.7.1.12 | - | -
R01521: beta-D-glucose:NADP+ 1-oxoreductase | NADP+ + beta-D-Glucose -> NADPH + H+, proton + D-Glucono-1,5-lactone | chloroplast | 1.1.1.47 | - | -

Genes: ATAre_1_2G21750, ATAre_1_5G59320, ATAre_1_5G30960, At5g51820